One subsystem of filtered-Reactions.tbl (DriesClose/Validation-PaRMMoSaHN), a genome-scale metabolic model of an organism or community that the file does not name: 37 reactions and 9 genes.

1. (3R)-3-Hydroxybutanoyl-[acyl-carrier-protein] hydro-lyase, EC 4.2.1.59, 4.2.1.58, 4.2.1.60, 4.2.1.61
   (R)-3-Hydroxybutanoyl-[acyl-carrier protein] → H2O + But-2-enoyl-[acyl-carrier protein]  (cytosol)
   Genes: EABAIN_02765 or EABAIN_04210

2. 3-hydroxyacyl-[acyl-carrier-protein] dehydratase (n-C4:0), EC 4.2.1.59, 4.2.1.58, 4.2.1.60, 4.2.1.61
   (R)-3-Hydroxyacyl-[acyl-carrier protein] ⇌ H2O + But-2-enoyl-[acyl-carrier protein]  (cytosol)
   Genes: EABAIN_02765 or EABAIN_04210

3. (3R)-3-Hydroxybutanoyl-[acyl-carrier-protein] hydro-lyase, EC 4.2.1.59, 4.2.1.58, 4.2.1.60, 4.2.1.61
   D-3-Hydroxyhexanoyl-[acp] ⇌ H2O + (2E)-Hexenoyl-[acp]  (cytosol)
   Genes: EABAIN_02765 or EABAIN_03965 or EABAIN_04210

4. Hexanoyl-[acyl-carrier protein]:oxoacyl- and enoyl-reducing and thioester-hydrolysing), EC 1.3.1.10, 1.3.1.104, 1.3.1.39
   H+ + NADPH + (2E)-Hexenoyl-[acp] → NADP + Hexanoyl-ACP  (cytosol)
   Genes: EABAIN_02770 or EABAIN_03965

5. hexanoyl-[acyl-carrier protein]:malonyl-[acyl-carrier-protein] C-acyltransferase (decarboxylating), EC 2.3.1.180
   H+ + Hexanoyl-ACP + Malonyl-acyl-carrierprotein- → CO2 + 3-oxooctanoyl-acp + ACP  (cytosol)
   Genes: EABAIN_03965 or EABAIN_04180 or EABAIN_04200

6. (3R)-3-Hydroxypalmitoyl-[acyl-carrier-protein] hydro-lyase, EC 4.2.1.59, 4.2.1.58, 4.2.1.60, 4.2.1.61
   R-3-hydroxypalmitoyl-acyl-carrierprotein- ⇌ H2O + (2E)-Hexadecenoyl-[acp]  (cytosol)
   Genes: EABAIN_02765 or EABAIN_03965 or EABAIN_04210

7. trans hexadecenoyl-[acp] reductase (NADPH, B-specific), EC 1.3.1.10, 1.3.1.104, 1.3.1.39
   H+ + NADPH + (2E)-Hexadecenoyl-[acp] ⇌ NADP + Palmitoyl-ACP  (cytosol)
   Genes: EABAIN_02770

8. 3-oxoacyl-[acyl-carrier-protein] synthase (n-C18:0), EC 2.3.1.179, 2.3.1.41
   H+ + Malonyl-acyl-carrierprotein- + Palmitoyl-ACP → CO2 + ACP + 3-Oxooctadecanoyl-[acyl-carrier protein]  (cytosol)
   Genes: EABAIN_04200

9. (3R)-3-Hydroxybutanoyl-[acyl-carrier-protein] hydro-lyase, EC 4.2.1.59, 4.2.1.58, 4.2.1.60, 4.2.1.61
   (R)-3-Hydroxydecanoyl-[acyl-carrier protein] ⇌ H2O + (2E)-Decenoyl-[acp]  (cytosol)
   Genes: EABAIN_02765 or EABAIN_03965 or EABAIN_04210

10. (3R)-3-Hydroxybutanoyl-[acyl-carrier-protein] hydro-lyase, EC 4.2.1.59, 4.2.1.58, 4.2.1.60, 4.2.1.61
   (R)-3-Hydroxyoctanoyl-[acyl-carrier protein] → H2O + (2E)-Octenoyl-[acp]  (cytosol)
   Genes: EABAIN_02765 or EABAIN_03965 or EABAIN_04210

11. Octanoyl-[acyl-carrier protein]:malonyl-CoA C-acyltransferase(decarboxylating, oxoacyl- and enoyl-reducing and thioester-hydrolysing), EC 1.3.1.10, 1.3.1.104, 1.3.1.39
   H+ + NADPH + (2E)-Octenoyl-[acp] → NADP + Octanoyl-ACP  (cytosol)
   Genes: EABAIN_02770 or EABAIN_03965

12. Octanoyl-[acyl-carrier protein]:malonyl-[acyl-carrier-protein] C-acyltransferase (decarboxylating), EC 2.3.1.180
   H+ + Octanoyl-ACP + Malonyl-acyl-carrierprotein- → CO2 + 3-oxodecanoyl-acp + ACP  (cytosol)
   Genes: EABAIN_03965 or EABAIN_04180 or EABAIN_04200

13. (3R)-3-Hydroxypalmitoyl-[acyl-carrier-protein] hydro-lyase, EC 4.2.1.59, 4.2.1.58, 4.2.1.60, 4.2.1.61
   HMA ⇌ H2O + (2E)-Tetradecenoyl-[acp]  (cytosol)
   Genes: EABAIN_02765 or EABAIN_03965 or EABAIN_04210

14. Tetradecanoyl-[acyl-carrier protein]:malonyl-[acyl-carrier-protein] C-acyltransferase (decarboxylating), EC 2.3.1.180
   H+ + Myristoyl-ACP + Malonyl-acyl-carrierprotein- → CO2 + 3-oxohexadecanoyl-acp + ACP  (cytosol)
   Genes: EABAIN_03965 or EABAIN_04180 or EABAIN_04200

15. butyryl-[acyl-carrier protein]:malonyl-[acyl-carrier-protein] C-acyltransferase (decarboxylating), EC 2.3.1.180
   H+ + Butyryl-ACP + Malonyl-acyl-carrierprotein- → CO2 + 3-Oxohexanoyl-[acp] + ACP  (cytosol)
   Genes: EABAIN_03965 or EABAIN_04180 or EABAIN_04200

16. Decanoyl-[acyl-carrier protein]:malonyl-[acyl-carrier-protein] C-acyltransferase (decarboxylating), EC 2.3.1.180
   H+ + Decanoyl-ACP + Malonyl-acyl-carrierprotein- → CO2 + 3-oxododecanoyl-acp + ACP  (cytosol)
   Genes: EABAIN_03965 or EABAIN_04180 or EABAIN_04200

17. Dodecanoyl-[acyl-carrier protein]: malonyl-CoA C-acyltransferase(decarboxylating, oxoacyl- and enoyl-reducing and thioester-hydrolysing), EC 1.3.1.10, 1.3.1.104, 1.3.1.39
   H+ + NADPH + (2E)-Dodecenoyl-[acp] → NADP + Dodecanoyl-ACP  (cytosol)
   Genes: EABAIN_02770 or EABAIN_03965

18. dodecanoyl-[acyl-carrier-protein]:malonyl-[acyl-carrier-protein] C-acyltransferase (decarboxylating), EC 2.3.1.180
   H+ + Dodecanoyl-ACP + Malonyl-acyl-carrierprotein- → CO2 + 3-oxotetradecanoyl-acp + ACP  (cytosol)
   Genes: EABAIN_03965 or EABAIN_04180 or EABAIN_04200

19. Dodecanoyl-[acyl-carrier-protein] hydrolase, EC 3.1.2.21
   H2O + Dodecanoyl-ACP → H+ + ACP + ddca  (cytosol)
   Genes: EABAIN_04460 or EABAIN_04575 or EABAIN_13095

20. Acyl-[acyl-carrier protein]:NADP+ oxidoreductase (A-specific), EC 1.3.1.10, 1.3.1.104, 1.3.1.39
   H+ + NADPH + trans-2,3-Dehydroacyl-[acyl-carrier protein] → NADP + Acyl-[acyl-carrier protein]  (cytosol)
   Genes: EABAIN_02770

21. (3R)-3-Hydroxypalmitoyl-[acyl-carrier protein] hydro-lyase, EC 4.2.1.59, 4.2.1.58, 4.2.1.60, 4.2.1.61
   R-3-hydroxypalmitoyl-acyl-carrierprotein- ⇌ H2O + 2-Hexadecenoyl-[acyl-carrier protein]  (cytosol)
   Genes: EABAIN_02765 or EABAIN_04210

22. 3-hydroxyacyl-[acyl-carrier-protein] dehydratase (n-C12:1), EC 4.2.1.59, 4.2.1.58, 4.2.1.60, 4.2.1.61
   (R)-3-hydroxy-cis-dodec-5-enoyl-[acyl-carrier protein] → H2O + trans-3-cis-5-dodecenoyl-[acyl-carrier protein]  (cytosol)
   Genes: EABAIN_02765 or EABAIN_04210

23. 3-hydroxyacyl-[acyl-carrier-protein] dehydratase (n-C14:1), EC 4.2.1.59, 4.2.1.58, 4.2.1.60, 4.2.1.61
   (R)-3-hydroxy-cis-myristol-7-eoyl-[acyl-carrier protein] → H2O + trans-3-cis-7-myristoleoyl-[acyl-carrier protein]  (cytosol)
   Genes: EABAIN_02765 or EABAIN_04210

24. 3-hydroxyacyl-[acyl-carrier-protein] dehydratase (n-C16:1), EC 4.2.1.59, 4.2.1.58, 4.2.1.60, 4.2.1.61
   (R)-3-hydroxy-cis-palm-9-eoyl-[acyl-carrier protein] → H2O + trans-3-cis-9-palmitoleoyl-[acyl-carrier protein]  (cytosol)
   Genes: EABAIN_02765 or EABAIN_04210

25. 3-hydroxyacyl-[acyl-carrier-protein] dehydratase (n-C18:0), EC 4.2.1.59, 4.2.1.58, 4.2.1.60, 4.2.1.61
   R-3-Hydroxyoctadecanoyl-acyl-carrierprotein- → H2O + trans-octadec-2-enoyl-[acyl-carrier protein]  (cytosol)
   Genes: EABAIN_02765 or EABAIN_04210

26. 3-hydroxyacyl-[acyl-carrier-protein] dehydratase (n-C18:1), EC 4.2.1.59, 4.2.1.58, 4.2.1.60, 4.2.1.61
   (R)-3-hydroxy-cis-vacc-11-enoyl-[acyl-carrier protein] → H2O + trans-3-cis-11-vacceoyl-[acyl-carrier protein]  (cytosol)
   Genes: EABAIN_02765 or EABAIN_04210

27. 3-oxoacyl-[acyl-carrier-protein] synthase (n-C12:1), EC 2.3.1.179, 2.3.1.41
   H+ + Malonyl-acyl-carrierprotein- + cis-dec-3-enoyl-[acyl-carrier protein] → CO2 + ACP + 3-oxo-cis-dodec-5-enoyl-[acyl-carrier protein]  (cytosol)
   Genes: EABAIN_04200

28. 3-oxoacyl-[acyl-carrier-protein] synthase (n-C14:1), EC 2.3.1.179, 2.3.1.41
   H+ + Malonyl-acyl-carrierprotein- + cis-dodec-5-enoyl-[acyl-carrier protein] → CO2 + ACP + 3-oxo-cis-myristol-7-eoyl-[acyl-carrier protein]  (cytosol)
   Genes: EABAIN_04200

29. 3-oxoacyl-[acyl-carrier-protein] synthase (n-C16:1), EC 2.3.1.179, 2.3.1.41
   H+ + Malonyl-acyl-carrierprotein- + Tetradecenoyl-ACP → CO2 + ACP + 3-oxo-cis-palm-9-eoyl-[acyl-carrier protein]  (cytosol)
   Genes: EABAIN_04200

30. 3-oxoacyl-[acyl-carrier-protein] synthase (n-C18:1), EC 2.3.1.179, 2.3.1.41
   H+ + Malonyl-acyl-carrierprotein- + Hexadecenoyl-ACP → CO2 + ACP + 3-oxo-cis-vacc-11-enoyl-[acyl-carrier protein]  (cytosol)
   Genes: EABAIN_04200

31. b-ketoacyl synthetase (Iso-C14:0), EC 2.3.1.179, 2.3.1.41
   12 H+ + 8 NADPH + 4 Malonyl-acyl-carrierprotein- + Iso-C6:0 ACP → 4 H2O + 4 CO2 + 8 NADP + 4 ACP + Iso-C14:0 ACP  (cytosol)
   Genes: EABAIN_04200

32. b-ketoacyl synthetase (Iso-C15:0), EC 2.3.1.179, 2.3.1.41
   12 H+ + 8 NADPH + 4 Malonyl-acyl-carrierprotein- + Iso-C7:0 ACP → 4 H2O + 4 CO2 + 8 NADP + 4 ACP + iso-C15:0 ACP  (cytosol)
   Genes: EABAIN_04200

33. b-ketoacyl synthetase (C15:0), EC 2.3.1.179, 2.3.1.41
   15 H+ + 10 NADPH + 5 Malonyl-acyl-carrierprotein- + Fatty Acid (n-C5:0 ACP) → 5 H2O + 5 CO2 + 10 NADP + 5 ACP + pentadecanoyl-ACP (n-C15:0ACP)  (cytosol)
   Genes: EABAIN_04200

34. b-ketoacyl synthetase (Iso-C16:0), EC 2.3.1.179, 2.3.1.41
   15 H+ + 10 NADPH + 5 Malonyl-acyl-carrierprotein- + Iso-C6:0 ACP → 5 H2O + 5 CO2 + 10 NADP + 5 ACP + Iso-C16:0 ACP  (cytosol)
   Genes: EABAIN_04200

35. b-ketoacyl synthetase (C17:0), EC 2.3.1.179, 2.3.1.41
   18 H+ + 12 NADPH + 6 Malonyl-acyl-carrierprotein- + Fatty Acid (n-C5:0 ACP) → 6 H2O + 6 CO2 + 12 NADP + 6 ACP + heptadecanoyl-ACP (n-C17:0ACP)  (cytosol)
   Genes: EABAIN_04200

36. MALONYL-ACPDECARBOX-RXN, EC 2.3.1.179, 2.3.1.41
   H+ + Malonyl-acyl-carrierprotein- → CO2 + Acetyl-ACP  (cytosol)
   Genes: EABAIN_04200

37. Acyl-[acyl-carrier-protein]:malonyl-[acyl-carrier-protein] C-acyltransferase (decarboxylating), EC 2.3.1.180
   H+ + Malonyl-acyl-carrierprotein- + Acetyl-ACP → CO2 + Acetoacetyl-ACP + ACP  (cytosol)
   Genes: EABAIN_03965 or EABAIN_04180 or EABAIN_04200

Subsystem: tetradecanoate biosynthesis (mitochondria)